Path2Models BMID000000141586: beta-Alanine metabolism
Organism: Acetobacter pasteurianus IFO 3283-07
9 reactions and 7 genes.
The model assigns no subsystems; reactions are grouped by the KEGG pathway of their KEGG reaction, so a group may be only a fragment of its pathway. Arrows are two-way because the pipeline did not curate directions.

1. 5,6-Dihydrouracil amidohydrolase, EC 3.5.2.2
   H2O + 5,6-dihydrouracil ⇌ H(+) + N-carbamoyl-beta-alaninate  (intracellular)
   Genes: APA07_21680

2. 4-aminobutanal:NAD+ 1-oxidoreductase, EC 1.2.1.-, 1.2.1.19, 1.2.1.3
   H2O + 4-ammoniobutanal + NAD(+) ⇌ 2 H(+) + NADH(2-) + 4-aminobutanoate  (intracellular)
   Genes: APA07_22210

3. 3-Oxopropanoate:NAD+ oxidoreductase (decarboxylating, CoA-acetylating), EC 1.2.1.-, 1.2.1.18, 1.2.1.27
   CoA + 3-oxopropanoate + NAD(+) ⇌ NADH(2-) + CO(2) + acetyl-CoA(4-)  (intracellular)
   Genes: APA07_13920

4. 3-Oxopropanoate:NADP+ oxidoreductase (decarboxylating, CoA-acetylating), EC 1.2.1.-, 1.2.1.18
   CO(2) + acetyl-CoA(4-) + NADPH ⇌ CoA + 3-oxopropanoate + NADP(+)  (intracellular)
   Genes: APA07_13920

5. L-Alanine:3-oxopropanoate aminotransferase, EC 2.6.1.18
   3-oxopropanoate + L-alanine zwitterion ⇌ beta-alanine zwitterion + pyruvate  (intracellular)
   Genes: APA07_21580

6. (R)-Pantoate:beta-alanine ligase (AMP-forming), EC 6.3.2.1
   H(+) + diphosphate(3-) + AMP + (R)-pantothenate ⇌ beta-alanine zwitterion + ATP + (R)-pantoate  (intracellular)
   Genes: APA07_19480

7. beta-alanine:2-oxoglutarate aminotransferase, EC 2.6.1.19, 2.6.1.55
   3-oxopropanoate + L-glutamate ⇌ beta-alanine zwitterion + 2-oxoglutarate  (intracellular)
   Genes: APA07_21580

8. S-adenosylmethioninamine:spermidine 3-aminopropyltransferase, EC 2.5.1.16, 2.5.1.22
   H(+) + 5'-S-methyl-5'-thioadenosine + spermine(4+) ⇌ spermidine(3+) + S-adenosylmethioninaminium  (intracellular)
   Genes: APA07_24250

9. 3-Hydroxypropionyl-CoA hydro-lyase, EC 4.2.1.116, 4.2.1.17
   H2O + acryloyl-CoA(4-) ⇌ 3-hydroxypropanoyl-CoA(4-)  (intracellular)
   Genes: APA07_22590

Genes: APA07_21680, APA07_22210, APA07_24250, APA07_22590, APA07_13920, APA07_21580, APA07_19480